Linoleate metabolism in Homo sapiens
Subsystem of Generic genome-scale metabolic model of Homo sapiens (QuantitativeBiology/ai-hackathon-humangem), a genome-scale metabolic model of Homo sapiens. It holds 35 reactions and 59 genes.

1. linoleate:oxygen 9-oxidoreductase
   linoleate + O2 → 9(S)-HPODE  (cytosol)
   Rhea 30291; KEGG R07057; MetaNetX MNXR110767

2. prostaglandin-endoperoxide synthase (9(S)-HPODE), EC 1.14.99.1
   9(S)-HPODE + H+ + NADPH ⇌ 9-hydroxyoctadecadienoate + H2O + NADP+  (cytosol)
   Genes: PTGS2 or PTGS1
   MetaNetX MNXR205367

3. linoleate:oxygen 11S-oxidoreductase, EC 1.13.11.45
   linoleate + O2 → 11-HpODE  (cytosol)
   Evidence: PMID 11686005
   Rhea 18993; KEGG R05718; MetaNetX MNXR103889

4. Linoleate:oxygen 13-oxidoreductase, EC 1.13.11.12, 1.13.11.33
   linoleate + O2 → 13(S)-HPODE  (cytosol)
   Genes: ALOX15 or ALOX15B
   Rhea 22780; KEGG R03626; MetaNetX MNXR145445

5. glutathione peroxidase (13(S)-HPODE), EC 1.11.1.9
   13(S)-HPODE + H+ + NADPH → 13(S)-HODE + H2O + NADP+  (cytosol)
   Genes: GPX7 or PRDX6 or GPX8 or GPX4 or GPX2 or GPX6 or GPX3 or GPX5 or GPX1
   MetaNetX MNXR205368

6. 13(S)-HPODE hydrolysis
   13(S)-HPODE + H2O ⇌ 4-hydroperoxy-2-nonenal + nonanoic acid  (cytosol)
   Evidence: PMID 11408659, 11686005
   MetaNetX MNXR103890

7. 4-hydroperoxy-2-nonenal to 4-oxo-2-nonenal conversion
   4-hydroperoxy-2-nonenal ⇌ 4-oxo-2-nonenal + H2O  (cytosol)
   Evidence: PMID 11408659, 11686005
   MetaNetX MNXR103656

8. 1-hydroperoxy-8-carboxyoctyl-3,4... to 4-oxo-2-nonenal conversion
   1-hydroperoxy-8-carboxyoctyl-3,4-epoxynon-(2E)-enyl-ether ⇌ 4-oxo-2-nonenal + azelaic acid + 3 H+  (cytosol)
   Evidence: PMID 11686005, 11408659
   MetaNetX MNXR103893

9. 1-hydroperoxy-8-carboxyoctyl-3,4... to 3,4-epoxynonanal conversion
   1-hydroperoxy-8-carboxyoctyl-3,4-epoxynon-(2E)-enyl-ether ⇌ 3,4-epoxynonanal + azelaic acid + H+  (cytosol)
   Evidence: PMID 11686005, 11408659
   MetaNetX MNXR103892

10. 3,4-epoxynonanal to 4-hydroxy-2-nonenal conversion
   3,4-epoxynonanal ⇌ 4-hydroxy-2-nonenal  (cytosol)
   Evidence: PMID 11686005, 11408659
   MetaNetX MNXR206710

11. 13(S)-HPODE to 13-oxy-radical-octadecadienoate conversion
   13(S)-HPODE + ferricytochrome C + H+ ⇌ 13-oxy-radical-octadecadienoate + ferrocytochrome C + H2O  (cytosol)

12. 13-oxo-(9Z,11E)-tridecadienoate to 13-oxy-radical-octadecadienoate conversion
   13-oxo-(9Z,11E)-tridecadienoate + pentyl radical ⇌ 13-oxy-radical-octadecadienoate  (cytosol)
   Evidence: PMID 11742529
   MetaNetX MNXR206711

13. 12,13-epoxylinoleic acid-radical to 13-oxy-radical-octadecadienoate conversion
   12,13-epoxylinoleic acid-radical ⇌ 13-oxy-radical-octadecadienoate  (cytosol)
   Evidence: PMID 11742529

14. 12,13-epoxy-9-alkoxy-(10E)... to 12,13-epoxy-9-hydroperoxy... conversion
   12,13-epoxy-9-alkoxy-(10E)-octadecenoate + ferricytochrome C + H2O ⇌ 12,13-epoxy-9-hydroperoxy-(10E)-octadecenoate + ferrocytochrome C + H+  (cytosol)

15. 12,13-epoxy-9-hydroperoxy... to 12,13-epoxylinoleic acid-radical conversion
   12,13-epoxy-9-hydroperoxy-(10E)-octadecenoate + monodehydroascorbate ⇌ 12,13-epoxylinoleic acid-radical + ascorbate + O2  (cytosol)
   Evidence: PMID 11742529

16. unspecific monooxygenase (linoleate), EC 1.14.14.1
   H+ + linoleate + NADPH + O2 → 9(10)-EpOME + H2O + NADP+  (cytosol)
   Genes: CYP3A43 or CYP2D6 or CYP3A5 or CYP2E1 or CYP2J2 or CYP1B1 or CYP2C9 or CYP2C8 or CYP1A1 or CYP1A2 or CYP4B1 or CYP2U1 or CYP3A4 or CYP2C19 or CYP2S1 or CYP4F11 or CYP4Z1 or CYP4F12 or CYP4F8 or CYP2B6 or CYP2F1 or CYP2A13 or CYP2A7 or CYP2A6
   KEGG R07055; MetaNetX MNXR110765

17. 9(10)-EpOME hydrolase, EC 3.3.2.9, 3.3.2.10
   9(10)-EpOME + H2O ⇌ 9,10-hydroxyoctadec-12(Z)-enoate  (cytosol)
   Genes: EPHX2 or EPHX1
   Evidence: PMID 10933884
   KEGG R07122; MetaNetX MNXR191190

18. glucuronosyltransferase (9,10-hydroxyoctadec-12(Z)-enoate), EC 2.4.1.17
   9,10-hydroxyoctadec-12(Z)-enoate + UDP-glucuronate ⇌ 9-hydroxy-10-O-D-glucuronoside-(12Z)-octadecenoate + H+ + UDP  (cytosol)
   Genes: UGT2B10 or UGT2A3 or UGT2B28 or UGT3A1 or UGT2B4 or UGT1A6 or UGT3A2 or UGT2B7 or UGT2A1 or UGT2B15 or UGT2B17 or UGT2B11 or UGT1A5 or UGT1A9 or UGT1A1 or UGT1A8 or UGT1A10 or UGT1A3 or UGT1A7 or UGT1A4
   Evidence: PMID 10933884
   MetaNetX MNXR103856

19. glucuronosyltransferase (10-hydroxy-octadec-(12Z)-enoate-9-beta-D-glucuronide), EC 2.4.1.17
   10-hydroxy-octadec-(12Z)-enoate-9-beta-D-glucuronide + H+ + UDP ⇌ 9,10-hydroxyoctadec-12(Z)-enoate + UDP-glucuronate  (cytosol)
   Genes: UGT2B10 or UGT2A3 or UGT2B28 or UGT3A1 or UGT2B4 or UGT1A6 or UGT3A2 or UGT2B7 or UGT2A1 or UGT2B15 or UGT2B17 or UGT2B11 or UGT1A5 or UGT1A9 or UGT1A1 or UGT1A8 or UGT1A10 or UGT1A3 or UGT1A7 or UGT1A4
   Evidence: PMID 10933884
   MetaNetX MNXR103859

20. glucuronosyltransferase (12,13-hydroxyoctadec-9(z)-enoate), EC 2.4.1.17
   12,13-hydroxyoctadec-9(z)-enoate + UDP-glucuronate ⇌ 12-hydroxy-13-O-D-glucuronoside-octadec-(9Z)-enoate + H+ + UDP  (cytosol)
   Genes: UGT2B10 or UGT2A3 or UGT2B28 or UGT3A1 or UGT2B4 or UGT1A6 or UGT3A2 or UGT2B7 or UGT2A1 or UGT2B15 or UGT2B17 or UGT2B11 or UGT1A5 or UGT1A9 or UGT1A1 or UGT1A8 or UGT1A10 or UGT1A3 or UGT1A7 or UGT1A4
   Evidence: PMID 10933884
   MetaNetX MNXR103855

21. glucuronosyltransferase (12,13-hydroxyoctadec-9(z)-enoate), EC 2.4.1.17
   12,13-hydroxyoctadec-9(z)-enoate + UDP-glucuronate ⇌ 12-O-D-glucuronoside-13-hydroxyoctadec-(9Z)-enoate + H+ + UDP  (cytosol)
   Genes: UGT2B10 or UGT2A3 or UGT2B28 or UGT3A1 or UGT2B4 or UGT1A6 or UGT3A2 or UGT2B7 or UGT2A1 or UGT2B15 or UGT2B17 or UGT2B11 or UGT1A5 or UGT1A9 or UGT1A1 or UGT1A8 or UGT1A10 or UGT1A3 or UGT1A7 or UGT1A4
   Evidence: PMID 10933884
   MetaNetX MNXR103858

22. unspecific monooxygenase (linoleate), EC 1.14.14.1
   H+ + linoleate + NADPH + O2 → 9(10)-EpOME + H2O + NADP+  (endoplasmic reticulum)
   Genes: CYP3A43 or CYP2D6 or CYP3A5 or CYP2E1 or CYP2J2 or CYP1B1 or CYP2C9 or CYP2C8 or CYP1A1 or CYP1A2 or CYP4B1 or CYP2U1 or CYP3A4 or CYP2C19 or CYP2S1 or CYP4F11 or CYP4Z1 or CYP4F12 or CYP4F8 or CYP2B6 or CYP2F1 or CYP2A13 or CYP2A7 or CYP2A6
   KEGG R07055; MetaNetX MNXR110765

23. 9(10)-EpOME hydrolase, EC 3.3.2.9, 3.3.2.10
   9(10)-EpOME + H2O ⇌ 9,10-hydroxyoctadec-12(Z)-enoate  (endoplasmic reticulum)
   Genes: EPHX2 or EPHX1
   Evidence: PMID 10933884
   KEGG R07122; MetaNetX MNXR191190

24. glucuronosyltransferase (9,10-hydroxyoctadec-12(Z)-enoate), EC 2.4.1.17
   9,10-hydroxyoctadec-12(Z)-enoate + UDP-glucuronate → 9-hydroxy-10-O-D-glucuronoside-(12Z)-octadecenoate + H+ + UDP  (endoplasmic reticulum)
   Genes: UGT2B10 or UGT2A3 or UGT2B28 or UGT3A1 or UGT2B4 or UGT1A6 or UGT3A2 or UGT2B7 or UGT2A1 or UGT2B15 or UGT2B17 or UGT2B11 or UGT1A5 or UGT1A9 or UGT1A1 or UGT1A8 or UGT1A10 or UGT1A3 or UGT1A7 or UGT1A4
   Evidence: PMID 10933884
   MetaNetX MNXR103856

25. glucuronosyltransferase (9,10-hydroxyoctadec-12(Z)-enoate), EC 2.4.1.17
   9,10-hydroxyoctadec-12(Z)-enoate + UDP-glucuronate → 10-hydroxy-octadec-(12Z)-enoate-9-beta-D-glucuronide + H+ + UDP  (endoplasmic reticulum)
   Genes: UGT2B10 or UGT2A3 or UGT2B28 or UGT3A1 or UGT2B4 or UGT1A6 or UGT3A2 or UGT2B7 or UGT2A1 or UGT2B15 or UGT2B17 or UGT2B11 or UGT1A5 or UGT1A9 or UGT1A1 or UGT1A8 or UGT1A10 or UGT1A3 or UGT1A7 or UGT1A4
   Evidence: PMID 10933884
   MetaNetX MNXR103859

26. unspecific monooxygenase (linoleate), EC 1.14.14.1
   H+ + linoleate + NADPH + O2 → 12(13)-EpOME + H2O + NADP+  (cytosol)
   Genes: CYP3A43 or CYP2D6 or CYP3A5 or CYP2E1 or CYP2J2 or CYP1B1 or CYP2C9 or CYP2C8 or CYP1A1 or CYP1A2 or CYP4B1 or CYP2U1 or CYP3A4 or CYP2C19 or CYP2S1 or CYP4F11 or CYP4Z1 or CYP4F12 or CYP4F8 or CYP2B6 or CYP2F1 or CYP2A13 or CYP2A7 or CYP2A6
   KEGG R07056; MetaNetX MNXR110766

27. microsomal epoxide hydrolase (12(13)-EpOME), EC 3.3.2.9, 3.3.2.10
   12(13)-EpOME + H2O ⇌ 12,13-hydroxyoctadec-9(z)-enoate  (cytosol)
   Genes: EPHX2 or EPHX1
   Evidence: PMID 10933884
   Rhea 44036; KEGG R07121; MetaNetX MNXR103853

28. unspecific monooxygenase (linoleate), EC 1.14.14.1
   H+ + linoleate + NADPH + O2 → 12(13)-EpOME + H2O + NADP+  (endoplasmic reticulum)
   Genes: CYP3A43 or CYP2D6 or CYP3A5 or CYP2E1 or CYP2J2 or CYP1B1 or CYP2C9 or CYP2C8 or CYP1A1 or CYP1A2 or CYP4B1 or CYP2U1 or CYP3A4 or CYP2C19 or CYP2S1 or CYP4F11 or CYP4Z1 or CYP4F12 or CYP4F8 or CYP2B6 or CYP2F1 or CYP2A13 or CYP2A7 or CYP2A6
   KEGG R07056; MetaNetX MNXR110766

29. microsomal epoxide hydrolase (12(13)-EpOME), EC 3.3.2.9, 3.3.2.10
   12(13)-EpOME + H2O ⇌ 12,13-hydroxyoctadec-9(z)-enoate  (endoplasmic reticulum)
   Genes: EPHX2 or EPHX1
   Evidence: PMID 10933884
   Rhea 44036; KEGG R07121; MetaNetX MNXR103853

30. glucuronosyltransferase (12,13-hydroxyoctadec-9(z)-enoate), EC 2.4.1.17
   12,13-hydroxyoctadec-9(z)-enoate + UDP-glucuronate → 12-hydroxy-13-O-D-glucuronoside-octadec-(9Z)-enoate + H+ + UDP  (endoplasmic reticulum)
   Genes: UGT2B10 or UGT2A3 or UGT2B28 or UGT3A1 or UGT2B4 or UGT1A6 or UGT3A2 or UGT2B7 or UGT2A1 or UGT2B15 or UGT2B17 or UGT2B11 or UGT1A5 or UGT1A9 or UGT1A1 or UGT1A8 or UGT1A10 or UGT1A3 or UGT1A7 or UGT1A4
   Evidence: PMID 10933884
   MetaNetX MNXR103855

31. glucuronosyltransferase (12,13-hydroxyoctadec-9(z)-enoate), EC 2.4.1.17
   12,13-hydroxyoctadec-9(z)-enoate + UDP-glucuronate → 12-O-D-glucuronoside-13-hydroxyoctadec-(9Z)-enoate + H+ + UDP  (endoplasmic reticulum)
   Genes: UGT2B10 or UGT2A3 or UGT2B28 or UGT3A1 or UGT2B4 or UGT1A6 or UGT3A2 or UGT2B7 or UGT2A1 or UGT2B15 or UGT2B17 or UGT2B11 or UGT1A5 or UGT1A9 or UGT1A1 or UGT1A8 or UGT1A10 or UGT1A3 or UGT1A7 or UGT1A4
   Evidence: PMID 10933884
   MetaNetX MNXR103858

32. 12,13-epoxy-9-alkoxy-(10E)-octadecenoate to octanoate radical conversion
   12,13-epoxy-9-alkoxy-(10E)-octadecenoate + H+ ⇌ octanoate radical + trans-4,5-epoxy-(2E)-decenal  (cytosol)
   Evidence: PMID 11742529

33. 12,13-epoxy-9-alkoxy-(10E)-octadecenoate hydrolysis
   12,13-epoxy-9-alkoxy-(10E)-octadecenoate + H2O → 9,10-12,13-diepoxy-octadecanoate + hydroxide  (cytosol)
   Evidence: PMID 11686005, 11408659

34. 9,10-12,13-diepoxy-octadecanoate to 1-hydroperoxy-8-carboxyoctyl... conversion
   9,10-12,13-diepoxy-octadecanoate + O2 → 1-hydroperoxy-8-carboxyoctyl-3,4-epoxynon-(2E)-enyl-ether  (cytosol)
   Evidence: PMID 11686005, 11408659
   MetaNetX MNXR206709

35. enoyl-CoA hydratase (9,10-12,13-diepoxy-octadecanoate), EC 4.2.1.17
   9,10-12,13-diepoxy-octadecanoate → 12,13-epoxy-9-alkoxy-(10E)-octadecenoate + H+  (cytosol)
   Evidence: PMID 11408659, 11686005